# Carbon metabolism - Candidatus Nanopelagicus hibericus
KEGG pathway nhi01200
Organism: Candidatus Nanopelagicus hibericus (Prokaryotes > Bacteria > Actinomycetota > Nanopelagicus)
Projected from a reference pathway through KEGG orthologs, so not all of it need apply to this organism.
Only part of this genome's gene assignments is listed here.
Class: Pathway map

Carbon metabolism is the most basic aspect of life. This map presents an overall view of central carbon metabolism, where the number of carbons is shown for each compound denoted by a circle, excluding a cofactor (CoA, CoM, THF, or THMPT) that is replaced by an asterisk. The map contains carbon utilization pathways of glycolysis (map00010), pentose phosphate pathway (map00030), and citrate cycle (map00020), and six known carbon fixation pathways (map00710 and map00720) as well as some pathways of methane metabolism (map00680). The six carbon fixation pathways are: (1) reductive pentose phosphate cycle (Calvin cycle) in plants and cyanobacteria that perform oxygenic photosynthesis, (2) reductive citrate cycle in photosynthetic green sulfur bacteria and some chemolithoautotrophs, (3) 3-hydroxypropionate bi-cycle in photosynthetic green nonsulfur bacteria, two variants of 4-hydroxybutyrate pathways in Crenarchaeota called (4) hydroxypropionate-hydroxybutyrate cycle and (5) dicarboxylate-hydroxybutyrate cycle, and (6) reductive acetyl-CoA pathway in methanogenic bacteria.

Glycolysis (Embden-Meyerhof pathway), glucose => pyruvate (module M00001, complete in this genome):
(1) alpha-D-Glucose => alpha-D-Glucose 6-phosphate. ATP + alpha-D-Glucose <=> ADP + alpha-D-Glucose 6-phosphate (R01786, EC 2.7.1.2). Catalysed by glucokinase: B1s21160_02480.
(2) alpha-D-Glucose 6-phosphate <=> D-Fructose 6-phosphate. Reaction R13199.
(3) D-Fructose 6-phosphate => D-Fructose 1,6-bisphosphate. ATP + D-Fructose 6-phosphate <=> ADP + D-Fructose 1,6-bisphosphate (R00756, EC 2.7.1.11). Catalysed by ATP-dependent phosphofructokinase / diphosphate-dependent phosphofructokinase: B1s21160_03865.
(4) D-Fructose 1,6-bisphosphate <=> Glycerone phosphate + D-Glyceraldehyde 3-phosphate (R01068, EC 4.1.2.13). Catalysed by fructose-bisphosphate aldolase, class I: B1s21160_02775.
(5) Glycerone phosphate <=> D-Glyceraldehyde 3-phosphate. Reaction R01015.
(6) D-Glyceraldehyde 3-phosphate <=> 3-Phospho-D-glyceroyl phosphate. Reaction R01061 or R01063.
(7) 3-Phospho-D-glyceroyl phosphate <=> 3-Phospho-D-glycerate. Reaction R01512.
(8) 3-Phospho-D-glycerate <=> 2-Phospho-D-glycerate. 2-Phospho-D-glycerate <=> 3-Phospho-D-glycerate (R01518, EC 5.4.2.11). Catalysed by 2,3-bisphosphoglycerate-dependent phosphoglycerate mutase: B1s21160_05595.
(9) 2-Phospho-D-glycerate <=> Phosphoenolpyruvate. 2-Phospho-D-glycerate <=> Phosphoenolpyruvate + H2O (R00658, EC 4.2.1.11). Catalysed by enolase 1/2/3: B1s21160_04775, B1s21160_05280.
(10) Phosphoenolpyruvate => Pyruvate. ATP + Pyruvate <=> ADP + Phosphoenolpyruvate (R00200, EC 2.7.1.40). Catalysed by pyruvate kinase: B1s21160_03565.

Glycine cleavage system (module M00621, complete in this genome):
(1) Glycine + Lipoylprotein <=> [Protein]-S8-aminomethyldihydrolipoyllysine + CO2 (R03425, EC 1.4.4.2). Catalysed by glycine cleavage system P protein (glycine dehydrogenase): B1s21160_03230.
(2) [Protein]-S8-aminomethyldihydrolipoyllysine + Tetrahydrofolate <=> Dihydrolipoylprotein + 5,10-Methylenetetrahydrofolate + Ammonia (R04125, EC 2.1.2.10). Catalysed by glycine cleavage system T protein (aminomethyltransferase): B1s21160_02595.
(3) Dihydrolipoylprotein => Lipoylprotein. Dihydrolipoylprotein + NAD+ <=> Lipoylprotein + NADH + H+ (R03815, EC 1.8.1.4). Catalysed by dihydrolipoyl dehydrogenase: B1s21160_02585.
(4) From the substrate of step 2: Glycine + Tetrahydrofolate => Ammonia + 5,10-Methylenetetrahydrofolate. Glycine + Tetrahydrofolate + NAD+ <=> 5,10-Methylenetetrahydrofolate + Ammonia + CO2 + NADH + H+ (R01221, EC 1.4.1.27). Catalysed by glycine cleavage system P protein (glycine dehydrogenase): B1s21160_03230; dihydrolipoyl dehydrogenase: B1s21160_02585; glycine cleavage system T protein (aminomethyltransferase): B1s21160_02595; glycine cleavage system H protein: B1s21160_03255.

Serine biosynthesis, glycerate-3P => serine (module M00020, complete in this genome):
(1) 3-Phospho-D-glycerate => 3-Phosphonooxypyruvate. 3-Phospho-D-glycerate + NAD+ <=> 3-Phosphonooxypyruvate + NADH + H+ (R01513, EC 1.1.1.95). Catalysed by D-3-phosphoglycerate dehydrogenase / 2-oxoglutarate reductase: B1s21160_04425.
(2) 3-Phosphonooxypyruvate => O-Phospho-L-serine. O-Phospho-L-serine + 2-Oxoglutarate <=> 3-Phosphonooxypyruvate + L-Glutamate (R04173, EC 2.6.1.52). Catalysed by phosphoserine aminotransferase: B1s21160_05480.
(3) O-Phospho-L-serine => L-Serine. O-Phospho-L-serine + H2O <=> L-Serine + Orthophosphate (R00582, EC 3.1.3.3). Catalysed by phosphoserine phosphatase: B1s21160_03080.

Citrate cycle, first carbon oxidation, oxaloacetate => 2-oxoglutarate (module M00010, complete in this genome):
(1) Oxaloacetate + Acetyl-CoA <=> Citrate. Citrate + CoA <=> Acetyl-CoA + H2O + Oxaloacetate (R00351, EC 2.3.3.1). Catalysed by citrate synthase: B1s21160_05470.
(2) Citrate => Isocitrate. Citrate <=> cis-Aconitate + H2O (R01325, EC 4.2.1.3). Catalysed by aconitate hydratase: B1s21160_02400. Then: Isocitrate <=> cis-Aconitate + H2O (R01900, EC 4.2.1.3). Catalysed by aconitate hydratase: B1s21160_02400. Alternatively: Citrate <=> Isocitrate (R01324, EC 4.2.1.3). Catalysed by aconitate hydratase: B1s21160_02400.
(3) Isocitrate => 2-Oxoglutarate. Isocitrate + NADP+ <=> Oxalosuccinate + NADPH + H+ (R01899, EC 1.1.1.42). Catalysed by isocitrate dehydrogenase: B1s21160_00920. Then: Oxalosuccinate <=> 2-Oxoglutarate + CO2 (R00268, EC 1.1.1.42). Catalysed by isocitrate dehydrogenase: B1s21160_00920. Alternatively: Isocitrate + NADP+ <=> 2-Oxoglutarate + CO2 + NADPH + H+ (R00267, EC 1.1.1.42). Catalysed by isocitrate dehydrogenase: B1s21160_00920.

Cysteine biosynthesis, serine => cysteine (module M00021, complete in this genome):
(1) L-Serine => O-Acetyl-L-serine. L-Serine + Acetyl-CoA <=> O-Acetyl-L-serine + CoA (R00586, EC 2.3.1.30). Catalysed by serine O-acetyltransferase: B1s21160_01530.
(2) O-Acetyl-L-serine + Hydrogen sulfide => L-Cysteine. O-Acetyl-L-serine + Hydrogen sulfide <=> L-Cysteine + Acetate (R00897, EC 2.5.1.47). Catalysed by cysteine synthase: B1s21160_01525.

CAM (Crassulacean acid metabolism), dark (module M00168, complete in this genome):
(1) Phosphoenolpyruvate + CO2 => Oxaloacetate. Orthophosphate + Oxaloacetate <=> H2O + Phosphoenolpyruvate + CO2 (R00345, EC 4.1.1.31). Catalysed by phosphoenolpyruvate carboxylase: B1s21160_05300.
(2) Oxaloacetate <=> (S)-Malate. (S)-Malate + NAD+ <=> Oxaloacetate + NADH + H+ (R00342, EC 1.1.1.37). Catalysed by malate dehydrogenase: B1s21160_00915.

Citrate cycle (TCA cycle, Krebs cycle) (module M00009, partly present):
(1) Acetyl-CoA + Oxaloacetate <=> Citrate. Reaction R00351 (B1s21160_05470), as in step 1 of module M00010.
(2) Citrate => Isocitrate. Reaction R01325 (B1s21160_02400), as in step 2 of module M00010. Then: Reaction R01900 (B1s21160_02400), as in step 2 of module M00010. Alternatively: Reaction R01324 (B1s21160_02400), as in step 2 of module M00010.
(3) Isocitrate => 2-Oxoglutarate. Reaction R01899 (B1s21160_00920), as in step 3 of module M00010. Then: Reaction R00268 (B1s21160_00920), as in step 3 of module M00010. Alternatively: Reaction R00267 (B1s21160_00920), as in step 3 of module M00010.
(4) 2-Oxoglutarate + Enzyme N6-(lipoyl)lysine => [Dihydrolipoyllysine-residue succinyltransferase] S-succinyldihydrolipoyllysine. 2-Oxoglutarate + Thiamin diphosphate <=> 3-Carboxy-1-hydroxypropyl-ThPP + CO2 (R00621, EC 1.2.4.2). Catalysed by multifunctional 2-oxoglutarate metabolism enzyme: kgd (B1s21160_05070). Then: 3-Carboxy-1-hydroxypropyl-ThPP + Enzyme N6-(lipoyl)lysine <=> [Dihydrolipoyllysine-residue succinyltransferase] S-succinyldihydrolipoyllysine + Thiamin diphosphate (R03316, EC 1.2.4.2). Catalysed by multifunctional 2-oxoglutarate metabolism enzyme: kgd. Alternatively: 2-Oxoglutarate + Enzyme N6-(lipoyl)lysine <=> [Dihydrolipoyllysine-residue succinyltransferase] S-succinyldihydrolipoyllysine + CO2 (R01700, EC 1.2.4.2). Catalysed by multifunctional 2-oxoglutarate metabolism enzyme: kgd.
(5) [Dihydrolipoyllysine-residue succinyltransferase] S-succinyldihydrolipoyllysine => Succinyl-CoA + Enzyme N6-(dihydrolipoyl)lysine. Succinyl-CoA + Enzyme N6-(dihydrolipoyl)lysine <=> CoA + [Dihydrolipoyllysine-residue succinyltransferase] S-succinyldihydrolipoyllysine (R02570, EC 2.3.1.61). Catalysed by multifunctional 2-oxoglutarate metabolism enzyme: kgd.
(6) Enzyme N6-(dihydrolipoyl)lysine => Enzyme N6-(lipoyl)lysine. Enzyme N6-(dihydrolipoyl)lysine + NAD+ <=> Enzyme N6-(lipoyl)lysine + NADH + H+ (R07618, EC 1.8.1.4). Catalysed by dihydrolipoyl dehydrogenase: B1s21160_02585.
(7) Succinyl-CoA <=> Succinate. ATP + Succinate + CoA <=> ADP + Orthophosphate + Succinyl-CoA (R00405, EC 6.2.1.5). Catalysed by succinyl-CoA synthetase alpha subunit: B1s21160_00895; succinyl-CoA synthetase beta subunit: B1s21160_00890.
(8) Succinate <=> Fumarate. Quinone + Succinate <=> Hydroquinone + Fumarate (R02164, EC 1.3.5.1). Catalysed by succinate dehydrogenase flavoprotein subunit: B1s21160_06065; succinate dehydrogenase iron-sulfur subunit: B1s21160_06060.
(9) Fumarate <=> (S)-Malate. (S)-Malate <=> Fumarate + H2O (R01082, EC 4.2.1.2). Catalysed by fumarate hydratase, class I: B1s21160_05200.
(10) (S)-Malate <=> Oxaloacetate. Reaction R00342 (B1s21160_00915), as in step 2 of module M00168.

Further reactions:
* D-Fructose 1,6-bisphosphate => D-Fructose 6-phosphate. D-Fructose 1,6-bisphosphate + H2O <=> D-Fructose 6-phosphate + Orthophosphate (R00762, EC 3.1.3.11). Catalysed by fructose-1,6-bisphosphatase II: B1s21160_04830.
* D-Erythrose 4-phosphate + Glycerone phosphate => Sedoheptulose 1,7-bisphosphate. Sedoheptulose 1,7-bisphosphate <=> Glycerone phosphate + D-Erythrose 4-phosphate (R01829, EC 4.1.2.13). Catalysed by fructose-bisphosphate aldolase, class I: B1s21160_02775.
* Pyruvate => Phosphoenolpyruvate. ATP + Pyruvate + Orthophosphate <=> AMP + Phosphoenolpyruvate + Diphosphate (R00206, EC 2.7.9.1). Catalysed by pyruvate, orthophosphate dikinase: B1s21160_05305.
* Glycine => L-Serine. 5,10-Methylenetetrahydrofolate + Glycine + H2O <=> Tetrahydrofolate + L-Serine (R00945, EC 2.1.2.1). Catalysed by glycine hydroxymethyltransferase: B1s21160_04890.
* (S)-Malate <=> Pyruvate. (S)-Malate + NAD+ <=> Pyruvate + CO2 + NADH + H+ (R00214, EC 1.1.1.38). Catalysed by malate dehydrogenase (oxaloacetate-decarboxylating): B1s21160_05960.
* Acetate => Acetyl-CoA. ATP + Acetate + CoA <=> AMP + Diphosphate + Acetyl-CoA (R00235, EC 6.2.1.1). Catalysed by acetyl-CoA synthetase: B1s21160_05845.
* 2-Dehydro-3-deoxy-6-phospho-D-gluconate <=> D-Glyceraldehyde 3-phosphate + Pyruvate (R05605, EC 4.1.2.14). Catalysed by 2-dehydro-3-deoxyphosphogluconate aldolase / (4S)-4-hydroxy-2-oxoglutarate aldolase: B1s21160_01685.
* D-Ribulose 5-phosphate + Formaldehyde <=> D-arabino-Hex-3-ulose 6-phosphate (R05338, EC 4.1.2.43). Catalysed by 3-hexulose-6-phosphate synthase: B1s21160_01650.
* Pyruvate => Acetyl-CoA. Pyruvate + CoA + NAD+ <=> Acetyl-CoA + CO2 + NADH + H+ (R00209, EC 1.2.1.104). Catalysed by pyruvate dehydrogenase E1 component: B1s21160_01340; dihydrolipoyl dehydrogenase: B1s21160_02585; pyruvate dehydrogenase E2 component (dihydrolipoyllysine-residue acetyltransferase): B1s21160_02580.
* 2-Oxoglutarate => Succinyl-CoA. 2-Oxoglutarate + CoA + NAD+ <=> Succinyl-CoA + CO2 + NADH + H+ (R08549, EC 1.2.1.105). Catalysed by dihydrolipoyl dehydrogenase: B1s21160_02585; multifunctional 2-oxoglutarate metabolism enzyme: kgd.

Modules complete in this genome:
* Serine biosynthesis, glycerate-3P => serine (M00020)
* Cysteine biosynthesis, serine => cysteine (M00021)
* Citrate cycle, first carbon oxidation, oxaloacetate => 2-oxoglutarate (M00010)
* Glycolysis, core module involving three-carbon compounds (M00002)
* Glycolysis (Embden-Meyerhof pathway), glucose => pyruvate (M00001)
* Glycine cleavage system (M00621)
* CAM (Crassulacean acid metabolism), dark (M00168)
* Pyruvate oxidation, pyruvate => acetyl-CoA (M00307)
